Fatty acid biosynthesis in Simiduia agarivorans (strain DSM 21679 / JCM 13881 / BCRC 17597 / SA1)
Subsystem of Path2Models BMID000000142510, a genome-scale metabolic model of Simiduia agarivorans (strain DSM 21679 / JCM 13881 / BCRC 17597 / SA1). It holds 28 reactions and 16 genes.
The model assigns no subsystems; reactions are grouped by the KEGG pathway of their KEGG reaction, so a group may be only a fragment of its pathway. Arrows are two-way because the pipeline did not curate directions.

1. R07764, EC 4.2.1.134
   H2O + (2E)-Octadecenoyl-[acp] <=> 3-Hydroxyoctadecanoyl-[acp]  (intracellular)
   Genes: M5M_05270

2. R07763, EC 1.1.1.100
   H(+) + 3-Oxostearoyl-[acp] + NADPH <=> 3-Hydroxyoctadecanoyl-[acp] + NADP(+)  (intracellular)
   Genes: M5M_03655 or M5M_06915 or M5M_10435

3. (3R)-3-Hydroxypalmitoyl-[acyl-carrier-protein]:NADP+ oxidoreductase, EC 1.1.1.100, 2.3.1.85, 2.3.1.86
   H(+) + 3-oxopalmitoyl-[acyl-carrier protein] + NADPH <=> (3R)-3-Hydroxypalmitoyl-[acyl-carrier protein] + NADP(+)  (intracellular)
   Genes: M5M_03655 or M5M_06915 or M5M_10435

4. (3R)-3-Hydroxypalmitoyl-[acyl-carrier-protein] hydro-lyase, EC 2.3.1.85, 2.3.1.86, 4.2.1.59, 4.2.1.61
   H2O + trans-Hexadec-2-enoyl-[acp] <=> (3R)-3-Hydroxypalmitoyl-[acyl-carrier protein]  (intracellular)
   Genes: M5M_05270 or M5M_08745

5. (3R)-3-Hydroxytetradecanoyl-[acyl-carrier-protein]:NADP+ oxidoreductase, EC 1.1.1.100, 2.3.1.85, 2.3.1.86
   H(+) + 3-Oxotetradecanoyl-[acp] + NADPH <=> (3R)-3-Hydroxytetradecanoyl-[acyl-carrier protein] + NADP(+)  (intracellular)
   Genes: M5M_03655 or M5M_06915 or M5M_10435

6. (3R)-3-Hydroxypalmitoyl-[acyl-carrier-protein] hydro-lyase, EC 2.3.1.85, 2.3.1.86, 4.2.1.59, 4.2.1.61
   H2O + trans-Tetradec-2-enoyl-[acp] <=> (3R)-3-Hydroxytetradecanoyl-[acyl-carrier protein]  (intracellular)
   Genes: M5M_05270 or M5M_08745

7. (3R)-3-Hydroxydodecanoyl-[acyl-carrier-protein]:NADP+ oxidoreductase, EC 1.1.1.100, 2.3.1.85, 2.3.1.86
   H(+) + 3-Oxododecanoyl-[acp] + NADPH <=> (R)-3-Hydroxydodecanoyl-[acp] + NADP(+)  (intracellular)
   Genes: M5M_03655 or M5M_06915 or M5M_10435

8. (3R)-3-Hydroxybutanoyl-[acyl-carrier-protein] hydro-lyase, EC 2.3.1.85, 2.3.1.86, 4.2.1.58, 4.2.1.59, 4.2.1.60, 4.2.1.61
   H2O + trans-Dodec-2-enoyl-[acp] <=> (R)-3-Hydroxydodecanoyl-[acp]  (intracellular)
   Genes: M5M_05270 or M5M_08745

9. (3R)-3-Hydroxydecanoyl-[acyl-carrier-protein]:NADP+ oxidoreductase, EC 1.1.1.100, 2.3.1.85, 2.3.1.86
   H(+) + 3-Oxodecanoyl-[acp] + NADPH <=> (3R)-3-Hydroxydecanoyl-[acyl-carrier protein] + NADP(+)  (intracellular)
   Genes: M5M_03655 or M5M_06915 or M5M_10435

10. (3R)-3-Hydroxybutanoyl-[acyl-carrier-protein] hydro-lyase, EC 2.3.1.85, 2.3.1.86, 4.2.1.58, 4.2.1.59, 4.2.1.60, 4.2.1.61
   H2O + trans-Dec-2-enoyl-[acp] <=> (3R)-3-Hydroxydecanoyl-[acyl-carrier protein]  (intracellular)
   Genes: M5M_05270 or M5M_08745

11. (3R)-3-Hydroxyoctanoyl-[acyl-carrier-protein]:NADP+ oxidoreductase, EC 1.1.1.100, 2.3.1.85, 2.3.1.86
   H(+) + 3-Oxooctanoyl-[acp] + NADPH <=> (3R)-3-Hydroxyoctanoyl-[acyl-carrier protein] + NADP(+)  (intracellular)
   Genes: M5M_03655 or M5M_06915 or M5M_10435

12. (3R)-3-Hydroxybutanoyl-[acyl-carrier-protein] hydro-lyase, EC 2.3.1.85, 2.3.1.86, 4.2.1.58, 4.2.1.59, 4.2.1.61
   H2O + trans-Oct-2-enoyl-[acp] <=> (3R)-3-Hydroxyoctanoyl-[acyl-carrier protein]  (intracellular)
   Genes: M5M_05270 or M5M_08745

13. (3R)-3-Hydroxyhexanoyl-[acyl-carrier-protein]:NADP+ oxidoreductase, EC 1.1.1.100, 2.3.1.85, 2.3.1.86
   H(+) + 3-Oxohexanoyl-[acp] + NADPH <=> (R)-3-Hydroxyhexanoyl-[acp] + NADP(+)  (intracellular)
   Genes: M5M_03655 or M5M_06915 or M5M_10435

14. (3R)-3-Hydroxybutanoyl-[acyl-carrier-protein] hydro-lyase, EC 2.3.1.85, 2.3.1.86, 4.2.1.58, 4.2.1.59
   H2O + trans-Hex-2-enoyl-[acp] <=> (R)-3-Hydroxyhexanoyl-[acp]  (intracellular)
   Genes: M5M_05270 or M5M_08745

15. (3R)-3-Hydroxybutanoyl-[acyl-carrier protein]:NADP+ oxidoreductase, EC 1.1.1.100, 2.3.1.85, 2.3.1.86
   H(+) + acetoacetyl-[acyl-carrier protein] + NADPH <=> NADP(+) + (3R)-3-Hydroxybutanoyl-[acyl-carrier protein]  (intracellular)
   Genes: M5M_03655 or M5M_06915 or M5M_10435

16. (3R)-3-Hydroxybutanoyl-[acyl-carrier-protein] hydro-lyase, EC 4.2.1.58, 4.2.1.59
   H2O + But-2-enoyl-[acyl-carrier protein] <=> (3R)-3-Hydroxybutanoyl-[acyl-carrier protein]  (intracellular)
   Genes: M5M_05270 or M5M_08745

17. acetyl-CoA:[acyl-carrier-protein] S-acetyltransferase, EC 2.3.1.179, 2.3.1.180, 2.3.1.38, 2.3.1.41, 2.3.1.85, 2.3.1.86
   CoA + acetyl-[acyl-carrier protein] <=> acetyl-CoA(4-) + holo-[acyl-carrier protein]  (intracellular)
   Genes: M5M_16435

18. R07762, EC 2.3.1.179, 2.3.1.199, 2.3.1.41
   CO(2) + 3-Oxostearoyl-[acp] + holo-[acyl-carrier protein] <=> carboxyacetyl-[acyl-carrier protein] + palmitoyl-[acyl-carrier protein]  (intracellular)
   Genes: M5M_03645 or M5M_06910 or M5M_06925 or M5M_08750

19. Acyl-[acyl-carrier-protein]:malonyl-[acyl-carrier-protein] C-acyltransferase (decarboxylating), EC 2.3.1.179, 2.3.1.180, 2.3.1.41, 2.3.1.85, 2.3.1.86
   acetyl-[acyl-carrier protein] + carboxyacetyl-[acyl-carrier protein] <=> acetoacetyl-[acyl-carrier protein] + CO(2) + holo-[acyl-carrier protein]  (intracellular)
   Genes: M5M_16435 or M5M_06925 or M5M_08750 or M5M_03645 or M5M_06910

20. Tetradecanoyl-[acyl-carrier protein]:malonyl-[acyl-carrier-protein] C-acyltransferase (decarboxylating), EC 2.3.1.179, 2.3.1.180, 2.3.1.41, 2.3.1.85, 2.3.1.86
   CO(2) + 3-oxopalmitoyl-[acyl-carrier protein] + holo-[acyl-carrier protein] <=> carboxyacetyl-[acyl-carrier protein] + myristoyl-[acyl-carrier protein]  (intracellular)
   Genes: M5M_03645 or M5M_06910 or M5M_06925 or M5M_08750

21. dodecanoyl-[acyl-carrier-protein]:malonyl-[acyl-carrier-protein] C-acyltransferase (decarboxylating), EC 2.3.1.179, 2.3.1.180, 2.3.1.41, 2.3.1.85, 2.3.1.86
   CO(2) + 3-Oxotetradecanoyl-[acp] + holo-[acyl-carrier protein] <=> carboxyacetyl-[acyl-carrier protein] + a dodecanoyl-[acp]  (intracellular)
   Genes: M5M_03645 or M5M_06910 or M5M_06925 or M5M_08750

22. Decanoyl-[acyl-carrier protein]:malonyl-[acyl-carrier-protein] C-acyltransferase (decarboxylating), EC 2.3.1.179, 2.3.1.180, 2.3.1.41, 2.3.1.85, 2.3.1.86
   CO(2) + 3-Oxododecanoyl-[acp] + holo-[acyl-carrier protein] <=> decanoyl-[acyl-carrier protein] + carboxyacetyl-[acyl-carrier protein]  (intracellular)
   Genes: M5M_03645 or M5M_06910 or M5M_06925 or M5M_08750

23. Octanoyl-[acyl-carrier protein]:malonyl-[acyl-carrier-protein] C-acyltransferase (decarboxylating), EC 2.3.1.179, 2.3.1.180, 2.3.1.41, 2.3.1.85, 2.3.1.86
   CO(2) + 3-Oxodecanoyl-[acp] + holo-[acyl-carrier protein] <=> carboxyacetyl-[acyl-carrier protein] + octanoyl-[acyl-carrier protein]  (intracellular)
   Genes: M5M_03645 or M5M_06910 or M5M_06925 or M5M_08750

24. hexanoyl-[acyl-carrier protein]:malonyl-[acyl-carrier-protein] C-acyltransferase (decarboxylating), EC 2.3.1.179, 2.3.1.180, 2.3.1.41, 2.3.1.85, 2.3.1.86
   CO(2) + 3-Oxooctanoyl-[acp] + holo-[acyl-carrier protein] <=> carboxyacetyl-[acyl-carrier protein] + Hexanoyl-[acp]  (intracellular)
   Genes: M5M_03645 or M5M_06910 or M5M_06925 or M5M_08750

25. butyryl-[acyl-carrier protein]:malonyl-[acyl-carrier-protein] C-acyltransferase (decarboxylating), EC 2.3.1.179, 2.3.1.180, 2.3.1.41, 2.3.1.85, 2.3.1.86
   CO(2) + 3-Oxohexanoyl-[acp] + holo-[acyl-carrier protein] <=> carboxyacetyl-[acyl-carrier protein] + Butyryl-[acp]  (intracellular)
   Genes: M5M_03645 or M5M_06910 or M5M_06925 or M5M_08750

26. Malonyl-CoA:[acyl-carrier-protein] S-malonyltransferase, EC 2.3.1.0, 2.3.1.39, 2.3.1.85, 2.3.1.86
   CoA + carboxyacetyl-[acyl-carrier protein] <=> malonyl-CoA(5-) + holo-[acyl-carrier protein]  (intracellular)
   Genes: M5M_03660

27. Acetyl-CoA:carbon-dioxide ligase (ADP-forming), EC 6.4.1.2
   H(+) + malonyl-CoA(5-) + ADP + phosphate <=> acetyl-CoA(4-) + ATP + bicarbonate  (intracellular)
   Genes: M5M_00610 or M5M_05180 or M5M_09535 or M5M_09540

28. Palmitate:CoA ligase (AMP-forming), EC 6.2.1.12, 6.2.1.3
   diphosphate(3-) + AMP + palmitoyl-CoA <=> palmitate + CoA + ATP  (intracellular)
   Genes: M5M_00370

Genes: M5M_05270, M5M_03645, M5M_06910, M5M_06925, M5M_08750, M5M_03655, M5M_06915, M5M_10435, M5M_16435, M5M_08745, M5M_03660, M5M_00370, M5M_00610, M5M_05180, M5M_09535, M5M_09540